EMBL GEMs Agrobacterium rhizogenes OK036: Aromatic Compounds Degradation, B Ketoadipate pathway
Organism: Agrobacterium rhizogenes OK036
17 reactions and 17 genes.
The model file names no subsystems; reactions are grouped by the subsystem or pathway that their identifiers have in BiGG, VMH, KEGG or MetaCyc, so a group may be only a fragment of its pathway.

1. 4 hydroxybenzoate NADPHoxygen oxidoreductase  3 hydroxylating (4HBHYOX), EC 1.14.13.33
   4-Hydroxybenzoate + H+ + Nicotinamide adenine dinucleotide phosphate - reduced + O2 => H2O + Nicotinamide adenine dinucleotide phosphate + 3,4-Dihydroxybenzoate  (cytosol)
   Genes: WP_034478159.1

2. Protocatechuate 3 4 dioxygenase (PCADYOX), EC 1.13.11.3
   O2 + 3,4-Dihydroxybenzoate => 2 H+ + Cis,cis-Butadiene-1,2,4-tricarboxylate  (cytosol)
   Genes: WP_034478168.1 and WP_034478170.1

3. MUCCY kt (MUCCY_kt), EC 5.5.1.2
   H+ + Cis,cis-Butadiene-1,2,4-tricarboxylate => 4-Carboxymuconolactone  (cytosol)
   Genes: WP_034478172.1

4. 4CMLCL kt (4CMLCL_kt), EC 4.1.1.44
   H+ + 4-Carboxymuconolactone => CO2 + 5-Oxo-4,5-dihydrofuran-2-acetate  (cytosol)
   Genes: WP_034478167.1

5. Mucolactone isomerase (MUCLI), EC 5.3.3.4
   Mucolactone <=> 5-Oxo-4,5-dihydrofuran-2-acetate  (cytosol)
   Genes: WP_034482507.1

6. 3-oxoadipate enol-lactone hydrolase (OXOAEL), EC 3.1.1.24
   H2O + 5-Oxo-4,5-dihydrofuran-2-acetate => H+ + 3-Oxoadipate  (cytosol)
   Genes: WP_034478164.1 or WP_034482536.1

7. Benzoate 1,2-dioxygenase (BZ12DOX), EC 1.14.12.10
   H+ + Nicotinamide adenine dinucleotide - reduced + O2 + Benzoate => Nicotinamide adenine dinucleotide + Cis-1,2-Dihydroxycyclohexa-3,5-diene-1-carboxylate  (cytosol)
   Genes: (WP_034482504.1 and WP_034482505.1) or (WP_034482504.1 and WP_034482505.1 and WP_034482506.1)

8. 1,2-dihydrodihydroxybenzoate dehydrogenase (BZDIOLDH), EC 1.3.1.25
   Nicotinamide adenine dinucleotide + Cis-1,2-Dihydroxycyclohexa-3,5-diene-1-carboxylate => CO2 + Nicotinamide adenine dinucleotide - reduced + Catechol  (cytosol)
   Genes: WP_034482502.1

9. Catechol 1,2-dioxygenase; (CATDOX), EC 1.13.11.1
   O2 + Catechol => 2 H+ + Cis,cis-Muconate  (cytosol)
   Genes: WP_034482636.1

10. Muconate cycloisomerase (MUCCYCI), EC 5.5.1.1
   H+ + Cis,cis-Muconate <=> Mucolactone  (cytosol)
   Genes: WP_034482508.1

11. Feruloyl coenzyme A synthetase  AMP forming (CAFFCOA), EC 6.2.1.12
   ATP + Coenzyme A + 3,4-Dihydroxy-trans-cinnamate => AMP + Diphosphate + Caffeoyl-CoA  (cytosol)

12. Enoyl CoA hydratasealdolase (CACOAHA)
   H2O + Caffeoyl-CoA => Acetyl-CoA + 3,4-dihydroxybenzaldehyde  (cytosol)
   Genes: WP_034479422.1

13. VNDH 3 (VNDH_3)
   H2O + Nicotinamide adenine dinucleotide + 3,4-dihydroxybenzaldehyde => 2 H+ + Nicotinamide adenine dinucleotide - reduced + 3,4-Dihydroxybenzoate  (cytosol)
   Genes: WP_034479423.1

14. Dehydroshikimate dehydratase (DHSKDH), EC 4.2.1.118
   3-Dehydroshikimate => H2O + 3,4-Dihydroxybenzoate  (cytosol)
   Genes: WP_080740104.1

15. Feruloyl coenzyme A synthetase  AMP forming (FERULCOAS), EC 6.2.1.34
   ATP + Coenzyme A + Ferulate => AMP + Diphosphate + Feruloyl-CoA  (cytosol)

16. Enoyl coa hydratasealdolase (FCOAHA), EC 4.1.2.41
   H2O + Feruloyl-CoA => Acetyl-CoA + Vanillin  (cytosol)
   Genes: WP_034479422.1

17. VanillinNAD oxidoreductase (VNDH), EC 1.2.1.67
   H2O + Nicotinamide adenine dinucleotide + Vanillin => 2 H+ + Nicotinamide adenine dinucleotide - reduced + Vanillate  (cytosol)
   Genes: WP_034479423.1

Genes: WP_034478167.1, WP_034478159.1, WP_034482504.1, WP_034482505.1, WP_034482506.1, WP_034482502.1, WP_034479422.1, WP_034482636.1, WP_080740104.1, WP_034482508.1, WP_034478172.1, WP_034482507.1, WP_034478164.1, WP_034482536.1, WP_034478168.1, WP_034478170.1, WP_034479423.1